Organism: Halomonas elongata DSM 2581
Category: Metabolite Pathway / Metabolic
Propagated by homology from SMP0653543

## Description
The metabolism of 1-Acyl-sn-glycero-3-phosphoethanolamine compounds represents a tightly coordinated sequence of biosynthetic and degradative processes that connect lipid metabolism with central carbon pathways such as glycolysis. The pathway typically begins with the formation of glycerol 3-phosphate, generated through the NADPH-dependent reduction of dihydroxyacetone phosphate (DHAP) by glycerol-3-phosphate dehydrogenase, linking the lipid pathway to glycolytic intermediates. This glycerol 3-phosphate then serves as a foundational scaffold for phospholipid biosynthesis. In the first acylation step, glycerol-3-phosphate acyltransferase transfers an acyl group from a corresponding acyl-CoA (such as lauroyl-, myristoyl-, or palmitoyl-CoA) to the sn-1 position, producing a lysophosphatidic acid (LysoPA) species. A second acyl chain, typically unsaturated, is added at the sn-2 position by 1-acylglycerol-3-phosphate O-acyltransferase, forming a fully acylated phosphatidic acid (PA). This PA is then activated by CDP-diglyceride synthetase using cytidine triphosphate (CTP) to yield CDP-diacylglycerol (CDP-DG), a key intermediate in the biosynthesis of phospholipids. Through the action of phosphatidylserine synthase, L-serine is incorporated to form phosphatidylserine (PS), which is subsequently decarboxylated by phosphatidylserine decarboxylase to produce phosphatidylethanolamine (PE). This PE can then undergo N-acylation of its ethanolamine headgroup, catalyzed by phospholipase A1, which transfers an additional acyl group (often saturated) from an acyl-CoA to form 1-Acyl-sn-glycero-3-phosphoethanolamine (N-acyl-PE). At this point, the N-acyl-PE molecule may function as a membrane-associated signaling or structural lipid. However, it can also be routed back into central metabolism. Glycerophosphoryl diester phosphodiesterase hydrolyzes the compound to yield 1-acyl-sn-glycerol 3-phosphate, ethanolamine, and a proton. The liberated ethanolamine is further catabolized by ethanolamine ammonia-lyase, which converts it into acetaldehyde and ammonia. Acetaldehyde is then oxidized by acetaldehyde dehydrogenase in the presence of NAD⁺ and Coenzyme A to form acetyl-CoA, a core metabolic intermediate that feeds directly into the TCA cycle or glycolysis via the acetyl-CoA.

Pathway: 2-Acyl-sn-glycero-3-phosphoglycerol (N-C18:1) metabolism (SMP0709747)